One subsystem of Bacillus timonensis JC401 (AlGepe/BioDataAnalysis), a genome-scale metabolic model of Peptoniphilus timonensis JC401: 10 reactions and 12 genes.

reaction | equation | compartment | EC | gene rule | PMID
glutamate-1-semialdehyde aminotransferase | L-Glutamate 1-semialdehyde <-> 5-Amino-4-oxopentanoate | cytosol | 5.4.3.8 | g.23344.CDS.2987 or g.23344.CDS.1096 or g.23344.CDS.3086 | -
porphobilinogen synthase | 2 5-Amino-4-oxopentanoate -> 2 Water + proton + Porphobilinogen | cytosol | 4.2.1.24 | g.23344.CDS.3457 | -
hydroxymethylbilane synthase | Water + 4 Porphobilinogen -> 4 Ammonium + Hydroxymethylbilane | cytosol | 4.3.1.8 | g.23344.CDS.3974 | -
uroporphyrinogen-III synthase | Hydroxymethylbilane -> Water + Uroporphyrinogen III | cytosol | 4.2.1.75 | g.23344.CDS.3302 | -
uroporphyrinogen decarboxylase (uroporphyrinogen III) | 4 proton + Uroporphyrinogen III -> 4 carbon dioxide + Coproporphyrinogen III | cytosol | 4.1.1.37 | g.23344.CDS.1163 | -
coproporphyrinogen oxidase (O2 required) | 2 proton + O2 + Coproporphyrinogen III -> 2 Water + 2 carbon dioxide + Protoporphyrinogen IX | cytosol | 1.3.3.3 | g.23344.CDS.3034 | -
protoporphyrin hydrolase | 3 O2 + 2 Protoporphyrinogen IX -> 6 Water + 2 Protoporphyrin | cytosol | 1.3.3.4 | g.23344.CDS.1971 | -
Ferrochelatase, cytosol | Fe2+ + Protoporphyrin -> 2 proton + Protoheme | cytosol | - | g.23344.CDS.1255 | -
Heme O synthase | Water + Protoheme + Farnesyl diphosphate -> Diphosphate + Heme O | cytosol | 2.5.1.- | g.23344.CDS.3726 or g.23344.CDS.555 | -
uroporphyrinogen decarboxylase (uroporphyrinogen I) | 4 proton + UroporphyrinogenI -> 4 carbon dioxide + Coproporphyrinogen I | cytosol | 4.1.1.37 | g.23344.CDS.1163 | -

Subsystem: Heme synthesis